One subsystem of Roseburia intestinalis L1-82 (danielriosgarza/hungerGamesModel), a genome-scale metabolic model of Roseburia intestinalis: 3 reactions and 6 genes.

reaction | equation | compartment | EC | gene rule | PMID
lacaldehyde reductase (S-propane-1,2-diol forming) | proton + (S)-lactaldehyde + Nicotinamide adenine dinucleotide - reduced <-> (S)-propane-1,2-diol + Nicotinamide adenine dinucleotide | cytoplasm | 1.1.1.77 | 536231.5.peg.2665 | -
Phosphoglycolate Phosphatase | 2-phosphonatoglycolate(3-) + Water -> glycolate + hydrogenphosphate | cytoplasm | 3.1.3.18 | 536231.5.peg.2054 or 536231.5.peg.2544 | -
L(+)-tartrate dehydratase | L-tartrate -> Water + Oxaloacetate | cytoplasm | 4.2.1.32 | (536231.5.peg.1175 and 536231.5.peg.1176) or 536231.5.peg.2323 | -

Genes: 536231.5.peg.2665, 536231.5.peg.2054, 536231.5.peg.2544, 536231.5.peg.1175, 536231.5.peg.1176, 536231.5.peg.2323

Subsystem: Glyoxylate and dicarboxylate metabolism